One subsystem of 1496.897 (emmamglass/PATHGENN), a genome-scale metabolic model of Clostridioides difficile: 27 reactions and 43 genes.
The model file names no subsystems; reactions are grouped by the subsystem or pathway that their identifiers have in BiGG, VMH, KEGG or MetaCyc, so a group may be only a fragment of its pathway.
Identifiers like cdc:CD196_2817 are KEGG genes, often of other species, which seem to stand in for this genome's matching genes.

- L-Cystine + H2O <=> Thiocysteine + NH3 + Pyruvate in the cytosol. L-Cystine L-Cysteine-Lyase (Deaminating) (EC 4.4.1.1, 4.4.1.8), encoded by cdc:CD196_2817 or cdf:CD630_34410 or cdc:CD196_1806 or cdf:CD630_26960 or cdf:CD630_27330 or cdc:CD196_2330 or fpe:Ferpe_0257.
- Sulfite + Mercaptopyruvate <=> Pyruvate + H2S2O3 in the cytosol. 3-Mercaptopyruvate:cyanide sulfurtransferase (EC 2.8.1.2), encoded by cdf:CD630_15350.
- (2R)-2-azaniumyl-4-{[(2R)-2-azaniumyl-2-carboxylatoethyl]sulfanyl}butanoate + H2O => NH3 + Pyruvate + Homocysteine in the cytosol. Beta-cystathionase (EC 4.4.1.8), encoded by cdc:CD196_2817 or cdf:CD630_34410 or cdc:CD196_1806 or cdf:CD630_26960 or cdf:CD630_27330 or cdc:CD196_2330 or fpe:Ferpe_0257.
- H2O + S-Adenosyl-homocysteine <=> Homocysteine + Adenosine in the cytosol. ADENOSYLHOMOCYSTEINASE-RXN (EC 3.3.1.1), encoded by prg:RB151_009590.
- Homocysteine + 5-Methyltetrahydrofolate <=> L-Methionine + Tetrahydrofolate in the cytosol. 5-Methyltetrahydrofolate:L-homocysteine S-methyltransferase (EC 2.1.1.13), encoded by cdf:CD630_35960 or eel:EUBELI_01383.
- H2O + L-Methionine => MTTL + NH3 + 2-Oxobutyrate in the cytosol. L-Methionine methanethiol-lyase (deaminating) (EC 4.4.1.11), encoded by cdf:CD630_35770 or cbi:CLJ_B0032.
- 4-methylthio 2-oxobutyrate + L-Glutamate <=> 2-Oxoglutarate + L-Methionine in the cytosol. 2-keto-4-methylthiobutyrate transamination (EC 2.6.1.5, 2.6.1.57), encoded by mdv:C5Q96_00430 or cdf:CD630_23820.
- L-Cysteate + 2-Oxoglutarate <=> 3-Sulfopyruvate + L-Glutamate in the cytosol. L-Cysteate:2-oxoglutarate aminotransferase (EC 2.6.1.1), encoded by cdf:CD630_13390 or phar:NCTC13077_00461 or pdc:CDIF630_03092 or cdf:CD630_01070.
- 3-Sulfinoalanine + 2-Oxoglutarate <=> 3-Sulfinopyruvate + L-Glutamate in the cytosol. 3-Sulfino-L-Alanine:2-Oxoglutarate Aminotransferase (EC 2.6.1.1), encoded by cdf:CD630_13390 or phar:NCTC13077_00461 or pdc:CDIF630_03092 or cdf:CD630_01070.
- L-Glutamate + Mercaptopyruvate <=> 2-Oxoglutarate + L-Cysteine in the cytosol. CGT (EC 2.6.1.1, 2.6.1.3), encoded by cdf:CD630_13390 or phar:NCTC13077_00461 or pdc:CDIF630_03092 or cdf:CD630_01070.
- L-Cysteine + H2O => H2S + NH3 + Pyruvate + H+ in the cytosol. L-Cysteine Hydrogen-Sulfide-Lyase (Deaminating; Pyruvate-Forming) (EC 4.1.99.1, 4.4.1.1, 4.4.1.28), encoded by cdc:CD196_2817 or cdf:CD630_34410 or cdc:CD196_1806 or cdf:CD630_26960 or mvu:Metvu_0638 or cdf:CD630_27330 or cdc:CD196_2330 or fpe:Ferpe_0257.
- H2S + O-Acetyl-L-serine => Acetate + L-Cysteine in the cytosol. Cysteine Synthase (EC 2.5.1.47, 2.5.1.65), encoded by pfla:Pflav_073950 or cdf:CD630_16650 or cdf:CD630_15940.
- O-Acetyl-L-homoserine + H2S => Acetate + Homocysteine in the cytosol. O-Acetyl-L-Homoserine:Hydrogen Sulfide S-(3-Amino-3-Carboxypropyl)Transferase (EC 2.5.1.49, 4.2.99.10), encoded by cdf:CD630_18250.
- H2O + ATP + L-Methionine => Phosphate + PPi + S-Adenosyl-L-methionine + H+ in the cytosol. Methionine Adenosyltransferase (EC 2.5.1.6), encoded by cdf:CD630_01300.
- DNA cytosine + S-Adenosyl-L-methionine <=> DNA 5-methylcytosine + S-Adenosyl-homocysteine + H+ in the cytosol. DNA (cytosine-5-)-methyltransferase (EC 2.1.1.37), encoded by cdf:CD630_31470 or dsw:QR90_05065 or rhey:FEE42_12115 or ral:Rumal_2514 or bgx:ESN35_06080 or cdf:CD630_09270 or kan:IMCC3317_00230 or rto:RTO_14860.
- H2O + S-Adenosyl-homocysteine <=> S-Ribosylhomocysteine + Adenine in the cytosol. S-Adenosyl-L-homocysteine homocysteinylribohydrolase (EC 3.2.2.9), encoded by cdf:CD630_26110.
- H2O + 5-Methylthioadenosine <=> 5-Methylthio-D-ribose + Adenine in the cytosol. 5'-methylthioadenosine nucleosidase (EC 3.2.2.16, 3.2.2.9), encoded by cdf:CD630_26110.
- S-Ribosylhomocysteine => N-(3-Oxododecanoyl)homoserine lactone + Homocysteine in the cytosol. S-(5-deoxy-D-ribos-5-yl)-L-homocysteine homocysteine-lyase[(4S)-4,5-dihydroxypentan-2,3-dione-forming] (EC 4.4.1.21), encoded by cdf:CD630_35980.
- S-Adenosyl-L-methionine + H+ => S-Adenosylmethioninamine + CO2 in the cytosol. Adenosylmethionine Decarboxylase (EC 4.1.1.50), encoded by cdf:CD630_08890.
- Putrescine + S-Adenosylmethioninamine <=> Spermidine + H+ + 5-Methylthioadenosine in the cytosol. Putrescine Aminopropyltransferase (EC 2.5.1.16), encoded by cdf:CD630_08900.
- Spermine + H+ + 5-Methylthioadenosine <=> Spermidine + S-Adenosylmethioninamine in the cytosol. S-Adenosylmethioninamine:Spermidine 3-Aminopropyltransferase (EC 2.5.1.16, 2.5.1.22), encoded by cdf:CD630_08900.
- 3-Mercaptolactate + NAD <=> Mercaptopyruvate + NADH + H+ in the cytosol. 3-Mercaptolactate:NAD+ oxidoreductase (EC 1.1.1.27), encoded by cdf:CD630_21640.
- Acetyl-CoA + L-Serine <=> O-Acetyl-L-serine + CoA in the cytosol. Serine Acetyltransferase (EC 2.3.1.30), encoded by cdf:CD630_15950 or bsym:CIT39_05030.
- L-Serine <=> Dehydroalanine + H2O in the cytosol. L-Serine hydro-lyase (deaminating) (EC 4.3.1.17), encoded by cdf:CD630_32220.
- Succinyl-CoA + L-Homoserine => O-Succinyl-L-homoserine + CoA in the cytosol. Homoserine O-Succinyltransferase (EC 2.3.1.46), encoded by cdf:CD630_18260.
- Acetyl-CoA + L-Homoserine => CoA + O-Acetyl-L-homoserine in the cytosol. Acetyl-CoA:L-homoserine O-acetyltransferase (EC 2.3.1.31), encoded by cdf:CD630_18260.
- 3-Sulfinoalanine + H+ <=> Sulfur dioxide + L-Alanine in the cytosol. 3-Sulfino-L-alanine 4-carboxy-lyase (EC 4.1.1.12), encoded by cdf:CD630_25150.

Subsystem: Cysteine and methionine metabolism